# Cardiolipin Biosynthesis CL(8:0/8:0/15:0/i-18:0) (SMP0288458)

Organism: Homo sapiens
Category: Metabolite Pathway / Metabolic

## Description
Cardiolipin (CL) is an important component of the inner mitochondrial membrane where it constitutes about 20% of the total lipid composition. It is essential for the optimal function of numerous enzymes that are involved in mitochondrial energy metabolism (Wikipedia). Cardiolipin biosynthesis occurs mainly in the mitochondria, but there also exists an alternative synthesis route for CDP-diacylglycerol that takes place in the endoplasmic reticulum. This second route may supplement this pathway. All membrane-localized enzymes are coloured dark green in the image. First, dihydroxyacetone phosphate (or glycerone phosphate) from glycolysis is used by the cytosolic enzyme glycerol-3-phosphate dehydrogenase [NAD(+)] to synthesize sn-glycerol 3-phosphate. Second, the mitochondrial outer membrane enzyme glycerol-3-phosphate acyltransferase esterifies an acyl-group to the sn-1 position of sn-glycerol 3-phosphate to form 1-acyl-sn-glycerol 3-phosphate (lysophosphatidic acid or LPA). Third, the enzyme 1-acyl-sn-glycerol-3-phosphate acyltransferase converts LPA into phosphatidic acid (PA or 1,2-diacyl-sn-glycerol 3-phosphate) by esterifying an acyl-group to the sn-2 position of the glycerol backbone. PA is then transferred to the inner mitochondrial membrane to continue cardiolipin synthesis. Fourth, magnesium-dependent phosphatidate cytidylyltransferase catalyzes the conversion of PA into CDP-diacylglycerol. Fifth, CDP-diacylglycerol--glycerol-3-phosphate 3-phosphatidyltransferase synthesizes phosphatidylglycerophosphate (PGP). Sixth, phosphatidylglycerophosphatase and protein-tyrosine phosphatase dephosphorylates PGP to form phosphatidylglycerol (PG). Last, cardiolipin synthase catalyzes the synthesis of cardiolipin by transferring a phosphatidyl group from a second CDP-diacylglycerol to PG. It requires a divalent metal cation cofactor.

## Reactions among these elements
1. Dihydroxyacetone phosphate + NADH => Glycerol 3-phosphate + NAD; catalysed by Glycerol-3-phosphate dehydrogenase [NAD(+)], cytoplasmic (GPD1)
2. Octanoyl-CoA + Glycerol 3-phosphate => Coenzyme A + LysoPA(8:0/0:0); catalysed by Glycerol-3-phosphate acyltransferase (GPAM)
3. LysoPA(8:0/0:0) + Octanoyl-CoA => Coenzyme A + PA(8:0/8:0); catalysed by 1-Acyl-sn-glycerol-3-phosphate acyltransferase epsilon

## Proteins
Glycerol-3-phosphate dehydrogenase [NAD(+)], cytoplasmic (GPD1, P21695); 1-Acyl-sn-glycerol-3-phosphate acyltransferase epsilon (AGPAT5, Q9NUQ2); Phosphatidate cytidylyltransferase 2 (CDS2, O95674); CDP-diacylglycerol--glycerol-3-phosphate 3-phosphatidyltransferase, mitochondrial (PGS1, Q32NB8); Phosphatidylglycerophosphatase and protein-tyrosine phosphatase 1 (PTPMT1, Q8WUK0); Cardiolipin synthase (CRLS1, Q9UJA2); Glycerol-3-phosphate acyltransferase

## Genes in the diagram
GPAM

## Metabolites
Coenzyme A; Cytidine monophosphate; Cytidine triphosphate; Dihydroxyacetone phosphate; Glycerol 3-phosphate; Hydrogen Ion; LysoPA(8:0/0:0); NAD; NADH; Octanoyl-CoA; PA(8:0/8:0); PG(16:0/16:0); Phosphate; Pyrophosphate; Water

## References
PMID 16678169, PMID 21173190, PMID 22409430, PMID 18238778, PMID 16460752, PMID 24549054, PMID 7772607, PMID 14702039, PMID 17974005